De Novo Triacylglycerol Biosynthesis TG(20:0/18:0/i-19:0) (SMP0101888, PW102928)

Organism: Mus musculus
Category: Metabolic

Steps
1. NADH + Dihydroxyacetone phosphate + Hydrogen Ion => NAD + Glycerol 3-phosphate; enzyme: Glycerol-3-phosphate dehydrogenase [NAD(+)], cytoplasmic (Gpd1)
2. Eicosanoyl-CoA + Glycerol 3-phosphate => Coenzyme A + LPA(20:0/0:0); enzyme: Glycerol-3-phosphate acyltransferase 1, mitochondrial (Gpam)
3. Transport: LPA(20:0/0:0) [Mitochondrial Outer Membrane] => LPA(20:0/0:0) [Endoplasmic Reticulum Membrane]
4. LPA(20:0/0:0) + Stearoyl-CoA => Coenzyme A + PA(20:0/18:0); enzyme: 1-acyl-sn-glycerol-3-phosphate acyltransferase beta (Agpat2)
5. Water + PA(20:0/18:0) => DG(20:0/18:0/0:0) + Phosphate; enzyme: Phosphatidate phosphatase LPIN1 (Lpin1)
6. DG(20:0/18:0/0:0) + Isononadecanoyl-CoA => Coenzyme A + TG(20:0/18:0/i-19:0); enzyme: Diacylglycerol O-acyltransferase 1 (Dgat1)

Linked pathways
Glycolysis via Dihydroxyacetone phosphate

Proteins
Diacylglycerol O-acyltransferase 1 (Dgat1, Q9Z2A7); Glycerol-3-phosphate acyltransferase 1, mitochondrial (Gpam, Q61586); Phosphatidate phosphatase LPIN1 (Lpin1, Q91ZP3); 1-acyl-sn-glycerol-3-phosphate acyltransferase beta (Agpat2, Q8K3K7); Glycerol-3-phosphate dehydrogenase [NAD(+)], cytoplasmic (Gpd1, P13707)

Metabolites
Coenzyme A; DG(20:0/18:0/0:0); Dihydroxyacetone phosphate; Eicosanoyl-CoA; Glycerol 3-phosphate; Hydrogen Ion; Isononadecanoyl-CoA; LPA(20:0/0:0); NAD; NADH; PA(20:0/18:0); Phosphate; Stearoyl-CoA; TG(20:0/18:0/i-19:0); Water

Description
A triglyceride (TG, triacylglycerol, TAG, or triacylglyceride) is an ester derived from glycerol and three fatty acids. Triglycerides are the main constituents of body fat in humans and other animals, as well as vegetable fat. They are also present in the blood to enable the bidirectional transference of adipose fat and blood glucose from the liver, and are a major component of human skin oils (Wikipedia). De novo biosynthesis of triglycerides is also known as the phosphatidic acid pathway, and it is mainly associated with the liver and adipose tissue. All membrane-localized enzymes are coloured dark green in the image. First, dihydroxyacetone phosphate (or glycerone phosphate) from glycolysis is used by the cytosolic enzyme glycerol-3-phosphate dehydrogenase [NAD(+)] to synthesize sn-glycerol 3-phosphate. Second, the mitochondrial outer membrane enzyme glycerol-3-phosphate acyltransferase esterifies an acyl-group to the sn-1 position of sn-glycerol 3-phosphate to form 1-acyl-sn-glycerol 3-phosphate (lysophosphatidic acid or LPA). The next three steps are localized to the endoplasmic reticulum membrane. The enzyme 1-acyl-sn-glycerol-3-phosphate acyltransferase converts LPA into phosphatidic acid (1,2-diacyl-sn-glycerol 3-phosphate) by esterifying an acyl-group to the sn-2 position of the glycerol backbone. Next, magnesium-dependent phosphatidate phosphatase catalyzes the conversion of phosphatidic acid into diacylglycerol. Last, the enzyme diacylglycerol O-acyltransferase synthesizes triacylglycerol from diacylglycerol and a fatty acyl-CoA.